# Naphthalene degradation - Streptococcus suis TL13 (serotype 16)
KEGG pathway ssut00626
Organism: Streptococcus suis TL13 (serotype 16) (Prokaryotes > Bacteria > Bacilli > Streptococcus)
The steps and any description are KEGG's general ones. This genome's genes are matched to them by orthology.
Class: Metabolism > Xenobiotics biodegradation and metabolism

[Reactions]
  1-Hydroxymethylnaphthalene => 1-Naphthaldehyde. 1-Hydroxymethylnaphthalene + NAD+ <=> 1-Naphthaldehyde + NADH + H+ (R06917, EC 1.1.1.1). Catalysed by acetaldehyde dehydrogenase / alcohol dehydrogenase: adhP (TL13_0307); alcohol dehydrogenase, propanol-preferring: adhP (TL13_0306).
  (2-Naphthyl)methanol => 2-Naphthaldehyde. (2-Naphthyl)methanol + NAD+ <=> 2-Naphthaldehyde + NADH + H+ (R06927, EC 1.1.1.1). Catalysed by acetaldehyde dehydrogenase / alcohol dehydrogenase: adhP; alcohol dehydrogenase, propanol-preferring: adhP.
